# Cardiolipin Biosynthesis CL(14:0/18:1(11Z)/18:3(9Z,12Z,15Z)/20:4(5Z,8Z,11Z,14Z)) (SMP0083166, PW084184)

Organism: Caenorhabditis elegans
Category: Metabolite Pathway / Metabolic

## Steps
1. NADH + Dihydroxyacetone phosphate + Hydrogen Ion => NAD + Glycerol 3-phosphate; catalysed by Glycerol-3-phosphate dehydrogenase [NAD(+)], cytoplasmic (gpdh-2)
2. Tetradecanoyl-CoA + Glycerol 3-phosphate => Coenzyme A + LPA(14:0/0:0); catalysed by Probable glycerol-3-phosphate acyltransferase, mitochondrial (acl-6)
3. LPA(14:0/0:0) + cis-Vaccenoyl-CoA => Coenzyme A + PA(14:0/18:1(11Z)); catalysed by Putative 1-acyl-sn-glycerol-3-phosphate acyltransferase acl-1 (acl-1)
4. Transport: PA(14:0/18:1(11Z)) [Mitochondrial Outer Membrane] => PA(14:0/18:1(11Z)) [Mitochondrial Inner Membrane]
5. Cytidine triphosphate + PA(14:0/18:1(11Z)) => CDP-DG(14:0/18:1(11Z)) + Pyrophosphate; catalysed by Phosphatidate cytidylyltransferase (cdgs-1); EC 2.7.7.41
6. CDP-DG(14:0/18:1(11Z)) + Glycerol 3-phosphate => Cytidine monophosphate + PGP(14:0/18:1(11Z)); catalysed by CDP-diacylglycerol--glycerol-3-phosphate 3-phosphatidyltransferase (pgs-1); EC 2.7.8.5
7. Water + PGP(14:0/18:1(11Z)) => Phosphate + PG(14:0/18:1(11Z)); catalysed by Uncharacterized protein (F13D11.3)
8. CDP-DG(18:3(9Z,12Z,15Z)/20:4(5Z,8Z,11Z,14Z)) + PG(14:0/18:1(11Z)) => Cytidine monophosphate + CL(14:0/18:1(11Z)/18:3(9Z,12Z,15Z)/20:4(5Z,8Z,11Z,14Z)); catalysed by Probable cardiolipin synthase (CMP-forming) (crls-1)

## Linked pathways
Glycolysis via Dihydroxyacetone phosphate

## Proteins
Probable glycerol-3-phosphate dehydrogenase 2 (gpdh-2, P34517); Probable cardiolipin synthase (CMP-forming) (crls-1, O01916); Uncharacterized protein (F13D11.3, Q19388); CDP-diacylglycerol--glycerol-3-phosphate 3-phosphatidyltransferase (pgs-1, Q9BL79); Phosphatidate cytidylyltransferase (cdgs-1, P53439); Putative 1-acyl-sn-glycerol-3-phosphate acyltransferase acl-1 (acl-1, Q93841); Probable glycerol-3-phosphate acyltransferase, mitochondrial (acl-6, Q22949)

## Metabolites
CDP-DG(14:0/18:1(11Z)); CDP-DG(18:3(9Z,12Z,15Z)/20:4(5Z,8Z,11Z,14Z)); CL(14:0/18:1(11Z)/18:3(9Z,12Z,15Z)/20:4(5Z,8Z,11Z,14Z)); Coenzyme A; Cytidine monophosphate; Cytidine triphosphate; Dihydroxyacetone phosphate; Glycerol 3-phosphate; Hydrogen Ion; LPA(14:0/0:0); NAD; NADH; PA(14:0/18:1(11Z)); PG(14:0/18:1(11Z)); PGP(14:0/18:1(11Z)); Phosphate; Pyrophosphate; Tetradecanoyl-CoA; Water; cis-Vaccenoyl-CoA

## Summary
Cardiolipin (CL) is an important component of the inner mitochondrial membrane where it constitutes about 20% of the total lipid composition. It is essential for the optimal function of numerous enzymes that are involved in mitochondrial energy metabolism (Wikipedia). Cardiolipin biosynthesis occurs mainly in the mitochondria, but there also exists an alternative synthesis route for CDP-diacylglycerol that takes place in the endoplasmic reticulum. This second route may supplement this pathway. All membrane-localized enzymes are coloured dark green in the image. First, dihydroxyacetone phosphate (or glycerone phosphate) from glycolysis is used by the cytosolic enzyme glycerol-3-phosphate dehydrogenase [NAD(+)] to synthesize sn-glycerol 3-phosphate. Second, the mitochondrial outer membrane enzyme glycerol-3-phosphate acyltransferase esterifies an acyl-group to the sn-1 position of sn-glycerol 3-phosphate to form 1-acyl-sn-glycerol 3-phosphate (lysophosphatidic acid or LPA). Third, the enzyme 1-acyl-sn-glycerol-3-phosphate acyltransferase converts LPA into phosphatidic acid (PA or 1,2-diacyl-sn-glycerol 3-phosphate) by esterifying an acyl-group to the sn-2 position of the glycerol backbone. PA is then transferred to the inner mitochondrial membrane to continue cardiolipin synthesis. Fourth, magnesium-dependent phosphatidate cytidylyltransferase catalyzes the conversion of PA into CDP-diacylglycerol. Fifth, CDP-diacylglycerol--glycerol-3-phosphate 3-phosphatidyltransferase synthesizes phosphatidylglycerophosphate (PGP). Sixth, phosphatidylglycerophosphatase and protein-tyrosine phosphatase dephosphorylates PGP to form phosphatidylglycerol (PG). Last, cardiolipin synthase catalyzes the synthesis of cardiolipin by transferring a phosphatidyl group from a second CDP-diacylglycerol to PG.

## References
PMID 22409430, PMID 28978773, PMID 26121959, PMID 7906398, PMID 9851916, PMID 24449268